Biosynthesis of cofactors - Novosphingobium decolorationis (part 1 of 2)
KEGG pathway ndr01240
Organism: Novosphingobium decolorationis (Prokaryotes > Bacteria > Alphaproteobacteria > Novosphingobium)
The steps and any description are KEGG's general ones. This genome's genes are matched to them by orthology.
Only part of this genome's gene assignments is listed here.
Class: Pathway map

Cobalamin biosynthesis, cobyrinate a,c-diamide => cobalamin (module M00122, complete in this genome):
1. Cob(II)yrinate a,c diamide => Adenosyl cobyrinate a,c diamide. 2 ATP + 2 Cob(II)yrinate a,c diamide + [Reduced NADPH---hemoprotein reductase] <=> 2 Triphosphate + 2 Adenosyl cobyrinate a,c diamide + [Oxidized NADPH---hemoprotein reductase] (R12184, EC 2.5.1.17). Catalysed by cob(I)alamin adenosyltransferase: HT578_12235; cob(I)alamin adenosyltransferase: cobO (HT578_04815).
2. Adenosyl cobyrinate a,c diamide => Adenosyl cobyrinate hexaamide. Adenosyl cobyrinate a,c diamide + 4 L-Glutamine + 4 ATP + 4 H2O <=> Adenosyl cobyrinate hexaamide + 4 L-Glutamate + 4 Orthophosphate + 4 ADP (R05225, EC 6.3.5.10). Catalysed by adenosylcobyric acid synthase: HT578_04770.
3. Adenosyl cobyrinate hexaamide => Adenosyl cobinamide. ATP + Adenosyl cobyrinate hexaamide + (R)-1-Aminopropan-2-ol <=> ADP + Orthophosphate + Adenosyl cobinamide (R07302, EC 6.3.1.10). Catalysed by adenosylcobinamide-phosphate synthase: cobD (HT578_04775).
4. Adenosyl cobinamide => Adenosyl cobinamide phosphate. Adenosyl cobinamide + ATP <=> Adenosyl cobinamide phosphate + ADP (R05221, EC 2.7.1.156). Catalysed by adenosylcobinamide kinase / adenosylcobinamide-phosphate guanylyltransferase: cobU (HT578_04765). Alternatively: Adenosyl cobinamide + GTP <=> Adenosyl cobinamide phosphate + GDP (R06558, EC 2.7.1.156). Catalysed by adenosylcobinamide kinase / adenosylcobinamide-phosphate guanylyltransferase: cobU.
- Alternative to steps 3-4: Adenosyl cobyrinate hexaamide => Adenosyl cobinamide phosphate. Adenosyl cobyrinate hexaamide + D-1-Aminopropan-2-ol O-phosphate + ATP <=> Adenosyl cobinamide phosphate + ADP + Orthophosphate (R06529, EC 6.3.1.10). Catalysed by adenosylcobinamide-phosphate synthase: cobD.
5. Adenosyl cobinamide phosphate => Adenosine-GDP-cobinamide. Adenosyl cobinamide phosphate + GTP <=> Adenosine-GDP-cobinamide + Diphosphate (R05222, EC 2.7.7.62). Catalysed by adenosylcobinamide kinase / adenosylcobinamide-phosphate guanylyltransferase: cobU.
6. New starting compound: Dimethylbenzimidazole => N1-(5-Phospho-alpha-D-ribosyl)-5,6-dimethylbenzimidazole. Nicotinate D-ribonucleotide + Dimethylbenzimidazole <=> Nicotinate + N1-(5-Phospho-alpha-D-ribosyl)-5,6-dimethylbenzimidazole + H+ (R04148, EC 2.4.2.21). Catalysed by nicotinate-nucleotide--dimethylbenzimidazole phosphoribosyltransferase: cobT (HT578_04795).
7. N1-(5-Phospho-alpha-D-ribosyl)-5,6-dimethylbenzimidazole => alpha-Ribazole. N1-(5-Phospho-alpha-D-ribosyl)-5,6-dimethylbenzimidazole + H2O <=> alpha-Ribazole + Orthophosphate (R04594, EC 3.1.3.73). Catalysed by alpha-ribazole phosphatase: HT578_04790.
8. Adenosine-GDP-cobinamide + alpha-Ribazole => Cobamide coenzyme. Cobamide coenzyme + GMP <=> Adenosine-GDP-cobinamide + alpha-Ribazole (R05223, EC 2.7.8.26). Catalysed by adenosylcobinamide-GDP ribazoletransferase: HT578_04785.

Pimeloyl-ACP biosynthesis, BioC-BioH pathway, malonyl-ACP => pimeloyl-ACP (module M00572, complete in this genome):
1. Malonyl-[acyl-carrier protein] => Malonyl-[acp] methyl ester. Reaction R09543.
2. Malonyl-[acp] methyl ester => 3-Ketoglutaryl-[acp] methyl ester. Malonyl-[acp] methyl ester + Malonyl-[acyl-carrier protein] <=> 3-Ketoglutaryl-[acp] methyl ester + CO2 + Acyl-carrier protein (R10115, EC 2.3.1.179). Catalysed by 3-oxoacyl-[acyl-carrier-protein] synthase II: fabF (HT578_00205).
3. 3-Ketoglutaryl-[acp] methyl ester => 3-Hydroxyglutaryl-[acp] methyl ester. 3-Ketoglutaryl-[acp] methyl ester + NADPH + H+ <=> 3-Hydroxyglutaryl-[acp] methyl ester + NADP+ (R10116, EC 1.1.1.100). Catalysed by 3-oxoacyl-[acyl-carrier protein] reductase: HT578_02045, HT578_10890, fabG (HT578_20670).
4. 3-Hydroxyglutaryl-[acp] methyl ester => Enoylglutaryl-[acp] methyl ester. 3-Hydroxyglutaryl-[acp] methyl ester <=> Enoylglutaryl-[acp] methyl ester + H2O (R10117, EC 4.2.1.59). Catalysed by 3-hydroxyacyl-[acyl-carrier-protein] dehydratase: fabZ (HT578_00045).
5. Enoylglutaryl-[acp] methyl ester => Glutaryl-[acp] methyl ester. Enoylglutaryl-[acp] methyl ester + NADPH + H+ <=> Glutaryl-[acp] methyl ester + NADP+ (R10118, EC 1.3.1.10). Catalysed by enoyl-[acyl-carrier protein] reductase I: fabI (HT578_02530), fabI (HT578_12660).
6. Glutaryl-[acp] methyl ester => 3-Ketopimeloyl-[acp] methyl ester. Glutaryl-[acp] methyl ester + Malonyl-[acyl-carrier protein] <=> 3-Ketopimeloyl-[acp] methyl ester + CO2 + Acyl-carrier protein (R10119, EC 2.3.1.179). Catalysed by 3-oxoacyl-[acyl-carrier-protein] synthase II: fabF.
7. 3-Ketopimeloyl-[acp] methyl ester => 3-Hydroxypimeloyl-[acp] methyl ester. 3-Ketopimeloyl-[acp] methyl ester + NADPH + H+ <=> 3-Hydroxypimeloyl-[acp] methyl ester + NADP+ (R10120, EC 1.1.1.100). Catalysed by 3-oxoacyl-[acyl-carrier protein] reductase: HT578_02045, HT578_10890, fabG.
8. 3-Hydroxypimeloyl-[acp] methyl ester => Enoylpimeloyl-[acp] methyl ester. 3-Hydroxypimeloyl-[acp] methyl ester <=> Enoylpimeloyl-[acp] methyl ester + H2O (R10121, EC 4.2.1.59). Catalysed by 3-hydroxyacyl-[acyl-carrier-protein] dehydratase: fabZ.
9. Enoylpimeloyl-[acp] methyl ester => Pimeloyl-[acyl-carrier protein] methyl ester. Enoylpimeloyl-[acp] methyl ester + NADPH + H+ <=> Pimeloyl-[acyl-carrier protein] methyl ester + NADP+ (R10122, EC 1.3.1.10). Catalysed by enoyl-[acyl-carrier protein] reductase I: fabI.
10. Pimeloyl-[acyl-carrier protein] methyl ester => Pimeloyl-[acyl-carrier protein]. Pimeloyl-[acyl-carrier protein] methyl ester + H2O <=> Pimeloyl-[acyl-carrier protein] + Methanol (R09725, EC 3.1.1.85). Catalysed by pimeloyl-[acyl-carrier protein] methyl ester esterase: HT578_11305.

Tetrahydrofolate biosynthesis, GTP => THF (module M00126, complete in this genome):
1. GTP => Formamidopyrimidine nucleoside triphosphate. GTP + H2O <=> Formamidopyrimidine nucleoside triphosphate (R00428, EC 3.5.4.16). Catalysed by GTP cyclohydrolase IA: folE (HT578_04220), folE (HT578_14795).
2. Formamidopyrimidine nucleoside triphosphate => 2,5-Diaminopyrimidine nucleoside triphosphate. Formamidopyrimidine nucleoside triphosphate + H2O <=> 2,5-Diaminopyrimidine nucleoside triphosphate + Formate (R05046, EC 3.5.4.16). Catalysed by GTP cyclohydrolase IA: folE.
3. 2,5-Diaminopyrimidine nucleoside triphosphate <=> 2,5-Diamino-6-(5'-triphosphoryl-3',4'-trihydroxy-2'-oxopentyl)-amino-4-oxopyrimidine (R05048, EC 3.5.4.16). Catalysed by GTP cyclohydrolase IA: folE.
4. 2,5-Diamino-6-(5'-triphosphoryl-3',4'-trihydroxy-2'-oxopentyl)-amino-4-oxopyrimidine => 7,8-Dihydroneopterin 3'-triphosphate. 7,8-Dihydroneopterin 3'-triphosphate + H2O <=> 2,5-Diamino-6-(5'-triphosphoryl-3',4'-trihydroxy-2'-oxopentyl)-amino-4-oxopyrimidine (R04639, EC 3.5.4.16). Catalysed by GTP cyclohydrolase IA: folE.
5. 7,8-Dihydroneopterin 3'-triphosphate => Dihydroneopterin phosphate. Reaction R04638.
6. Dihydroneopterin phosphate => 7,8-Dihydroneopterin. Reaction R04621.
- Alternative to steps 5-6: 7,8-Dihydroneopterin 3'-triphosphate => 7,8-Dihydroneopterin. 7,8-Dihydroneopterin 3'-triphosphate + 3 H2O <=> 7,8-Dihydroneopterin + 3 Orthophosphate (R04620, EC 3.1.3.1). Catalysed by alkaline phosphatase D: HT578_03325, HT578_16985.
7. 7,8-Dihydroneopterin => 6-(Hydroxymethyl)-7,8-dihydropterin. 7,8-Dihydroneopterin <=> Glycolaldehyde + 6-(Hydroxymethyl)-7,8-dihydropterin (R03504, EC 4.1.2.25). Catalysed by 7,8-dihydroneopterin aldolase/epimerase/oxygenase: HT578_07795, HT578_11755.
8. 6-(Hydroxymethyl)-7,8-dihydropterin => 6-Hydroxymethyl-7,8-dihydropterin diphosphate. ATP + 6-(Hydroxymethyl)-7,8-dihydropterin <=> AMP + 6-Hydroxymethyl-7,8-dihydropterin diphosphate (R03503, EC 2.7.6.3). Catalysed by 2-amino-4-hydroxy-6-hydroxymethyldihydropteridine diphosphokinase: folK (HT578_04985).
9. From the product of step 7: 6-(Hydroxymethyl)-7,8-dihydropterin => Dihydropteroate. 6-(Hydroxymethyl)-7,8-dihydropterin + 4-Aminobenzoate <=> Dihydropteroate + H2O (R03066, EC 2.5.1.15). Catalysed by dihydropteroate synthase: folP (HT578_03335).
10. From the product of step 8: 6-Hydroxymethyl-7,8-dihydropterin diphosphate => Dihydropteroate. 6-Hydroxymethyl-7,8-dihydropterin diphosphate + 4-Aminobenzoate <=> Diphosphate + Dihydropteroate (R03067, EC 2.5.1.15). Catalysed by dihydropteroate synthase: folP.
11. Dihydropteroate => Dihydrofolate. ATP + Dihydropteroate + L-Glutamate <=> ADP + Orthophosphate + Dihydrofolate (R02237, EC 6.3.2.12, 6.3.2.17). Catalysed by dihydrofolate synthase / folylpolyglutamate synthase: HT578_21155.
12. Dihydrofolate <=> Tetrahydrofolate. Tetrahydrofolate + NAD+ <=> Dihydrofolate + NADH + H+ (R00936, EC 1.5.1.3). Catalysed by dihydrofolate reductase: HT578_12455. Alternatively: Tetrahydrofolate + NADP+ <=> Dihydrofolate + NADPH + H+ (R00939, EC 1.5.1.3). Catalysed by dihydrofolate reductase: HT578_12455.

NAD biosynthesis, aspartate => quinolinate => NAD (module M00115, complete in this genome):
1. L-Aspartate => Iminoaspartate. L-Aspartate + Oxygen <=> Iminoaspartate + Hydrogen peroxide (R00481, EC 1.4.3.16). Catalysed by L-aspartate oxidase: nadB (HT578_16615).
2. Iminoaspartate => Quinolinate. Quinolinate + 2 H2O + Orthophosphate <=> Iminoaspartate + Glycerone phosphate (R04292, EC 2.5.1.72). Catalysed by quinolinate synthase: nadA (HT578_07160).
3. Quinolinate => Nicotinate D-ribonucleotide. Nicotinate D-ribonucleotide + Diphosphate + CO2 <=> Quinolinate + 5-Phospho-alpha-D-ribose 1-diphosphate (R03348, EC 2.4.2.19). Catalysed by nicotinate-nucleotide pyrophosphorylase (carboxylating): nadC (HT578_08875), nadC (HT578_13235).
4. Nicotinate D-ribonucleotide => Deamino-NAD+. ATP + Nicotinate D-ribonucleotide <=> Diphosphate + Deamino-NAD+ (R03005, EC 2.7.7.18). Catalysed by nicotinate-nucleotide adenylyltransferase: HT578_12610.
5. Deamino-NAD+ => NAD+. ATP + Deamino-NAD+ + Ammonia <=> AMP + Diphosphate + NAD+ (R00189, EC 6.3.1.5). Catalysed by NAD+ synthase: HT578_16080. Alternatively: ATP + Deamino-NAD+ + L-Glutamine + H2O <=> AMP + Diphosphate + NAD+ + L-Glutamate (R00257, EC 6.3.5.1). Catalysed by NAD+ synthase (glutamine-hydrolysing): HT578_10730.

Pyrimidine ribonucleotide biosynthesis, UMP => UDP/UTP,CDP/CTP (module M00052, complete in this genome):
1. UMP <=> UDP. ATP + UMP <=> ADP + UDP (R00158, EC 2.7.4.22). Catalysed by uridylate kinase: HT578_00005.
2. UDP <=> UTP. ATP + UDP <=> ADP + UTP (R00156, EC 2.7.4.6). Catalysed by nucleoside-diphosphate kinase: ndk (HT578_20080).
3. UTP => CTP. ATP + UTP + Ammonia <=> ADP + Orthophosphate + CTP (R00571, EC 6.3.4.2). Catalysed by CTP synthase: HT578_02785. Alternatively: ATP + UTP + L-Glutamine + H2O <=> ADP + Orthophosphate + CTP + L-Glutamate (R00573, EC 6.3.4.2). Catalysed by CTP synthase: HT578_02785.
4. CTP <=> CDP. ATP + CDP <=> ADP + CTP (R00570, EC 2.7.4.6). Catalysed by nucleoside-diphosphate kinase: ndk.

Coenzyme A biosynthesis, pantothenate => CoA (module M00120, complete in this genome):
1. Pantothenate => D-4'-Phosphopantothenate. ATP + Pantothenate <=> ADP + D-4'-Phosphopantothenate (R03018, EC 2.7.1.33). Catalysed by type III pantothenate kinase: HT578_02895.
2. D-4'-Phosphopantothenate => (R)-4'-Phosphopantothenoyl-L-cysteine. CTP + D-4'-Phosphopantothenate + L-Cysteine <=> CMP + Diphosphate + (R)-4'-Phosphopantothenoyl-L-cysteine (R04231, EC 6.3.2.5). Catalysed by phosphopantothenoylcysteine decarboxylase / phosphopantothenate---cysteine ligase: HT578_18520.
3. (R)-4'-Phosphopantothenoyl-L-cysteine => Pantetheine 4'-phosphate. (R)-4'-Phosphopantothenoyl-L-cysteine <=> Pantetheine 4'-phosphate + CO2 (R03269, EC 4.1.1.36). Catalysed by phosphopantothenoylcysteine decarboxylase / phosphopantothenate---cysteine ligase: HT578_18520.
4. Pantetheine 4'-phosphate => Dephospho-CoA. ATP + Pantetheine 4'-phosphate <=> Diphosphate + Dephospho-CoA (R03035, EC 2.7.7.3). Catalysed by pantetheine-phosphate adenylyltransferase: coaD (HT578_01040).
5. Dephospho-CoA => CoA. ATP + Dephospho-CoA <=> ADP + CoA (R00130, EC 2.7.1.24). Catalysed by dephospho-CoA kinase: HT578_12875.

Biotin biosynthesis, pimeloyl-ACP/CoA => biotin (module M00123, complete in this genome):
1. Pimeloyl-[acyl-carrier protein] => 8-Amino-7-oxononanoate. Pimeloyl-[acyl-carrier protein] + L-Alanine <=> 8-Amino-7-oxononanoate + Acyl-carrier protein + CO2 (R10124, EC 2.3.1.47). Catalysed by 8-amino-7-oxononanoate synthase: bioF (HT578_11300), HT578_15760.
2. New starting compound: Pimeloyl-CoA => 8-Amino-7-oxononanoate. Pimeloyl-CoA + L-Alanine <=> 8-Amino-7-oxononanoate + CoA + CO2 (R03210, EC 2.3.1.47). Catalysed by 8-amino-7-oxononanoate synthase: bioF, HT578_15760.
3. 8-Amino-7-oxononanoate => 7,8-Diaminononanoate. S-Adenosyl-L-methionine + 8-Amino-7-oxononanoate <=> S-Adenosyl-4-methylthio-2-oxobutanoate + 7,8-Diaminononanoate (R03231, EC 2.6.1.62). Catalysed by adenosylmethionine---8-amino-7-oxononanoate aminotransferase: HT578_11320.
4. 7,8-Diaminononanoate => Dethiobiotin. ATP + 7,8-Diaminononanoate + CO2 <=> ADP + Orthophosphate + Dethiobiotin (R03182, EC 6.3.3.3). Catalysed by dethiobiotin synthetase: HT578_11310, bioD (HT578_11315).
5. Dethiobiotin => Biotin. Dethiobiotin + Sulfur donor + 2 S-Adenosyl-L-methionine + 2 e- + 2 H+ <=> Biotin + 2 L-Methionine + 2 5'-Deoxyadenosine (R01078, EC 2.8.1.6). Catalysed by biotin synthase: bioB (HT578_04315), bioB (HT578_09180).

Molybdenum cofactor biosynthesis, GTP => molybdenum cofactor (module M00880, complete in this genome):
1. GTP => (8S)-3',8-Cyclo-7,8-dihydroguanosine 5'-triphosphate. GTP + S-Adenosyl-L-methionine + Reduced acceptor <=> (8S)-3',8-Cyclo-7,8-dihydroguanosine 5'-triphosphate + 5'-Deoxyadenosine + L-Methionine + Acceptor (R09394, EC 4.1.99.22). Catalysed by GTP 3',8-cyclase: moaA (HT578_08900), moaA (HT578_11745).
2. (8S)-3',8-Cyclo-7,8-dihydroguanosine 5'-triphosphate => Precursor Z. (8S)-3',8-Cyclo-7,8-dihydroguanosine 5'-triphosphate + H2O <=> Precursor Z + Diphosphate (R11372, EC 4.6.1.17). Catalysed by cyclic pyranopterin monophosphate synthase: moaC (HT578_02830).
3. Precursor Z => Molybdopterin. Precursor Z + 2 Thiocarboxy-[sulfur-carrier protein] <=> Molybdopterin + 2 Sulfur-carrier protein (R09395, EC 2.8.1.12). Catalysed by molybdopterin synthase catalytic subunit: HT578_11735.
4. Molybdopterin => Adenylated molybdopterin. ATP + Molybdopterin <=> Diphosphate + Adenylated molybdopterin (R09726, EC 2.7.7.75). Catalysed by molybdopterin adenylyltransferase: moaB (HT578_20725).
5. Adenylated molybdopterin => Molybdoenzyme molybdenum cofactor. Adenylated molybdopterin + Molybdate <=> Molybdoenzyme molybdenum cofactor + AMP + H2O (R09735, EC 2.10.1.1). Catalysed by molybdopterin molybdotransferase: HT578_02835.

Adenine ribonucleotide biosynthesis, IMP => ADP,ATP (module M00049, complete in this genome):
1. IMP => N6-(1,2-Dicarboxyethyl)-AMP. GTP + IMP + L-Aspartate <=> GDP + Orthophosphate + N6-(1,2-Dicarboxyethyl)-AMP (R01135, EC 6.3.4.4). Catalysed by adenylosuccinate synthase: HT578_05050.
2. N6-(1,2-Dicarboxyethyl)-AMP => AMP. N6-(1,2-Dicarboxyethyl)-AMP <=> Fumarate + AMP (R01083, EC 4.3.2.2). Catalysed by adenylosuccinate lyase: HT578_21210.
3. AMP => ADP. ATP + AMP <=> 2 ADP (R00127, EC 2.7.4.3). Catalysed by adenylate kinase: HT578_19345.
4. ADP => ATP. ATP + NDP <=> ADP + Nucleoside triphosphate (R00331, EC 2.7.4.6). Catalysed by nucleoside-diphosphate kinase: ndk.

Lipoic acid biosynthesis, plants and bacteria, octanoyl-ACP => dihydrolipoyl-E2/H (module M00881, complete in this genome):
1. Octanoyl-[acp] => [Lipoyl-carrier protein E2]-N6-octanoyl-L-lysine. Octanoyl-[acp] + Lipoyl-carrier protein E2 <=> [Lipoyl-carrier protein E2]-N6-octanoyl-L-lysine + Acyl-carrier protein (R12427, EC 2.3.1.181). Catalysed by lipoyl(octanoyl) transferase: lipB (HT578_07340).
2. [Lipoyl-carrier protein E2]-N6-octanoyl-L-lysine => Enzyme N6-(dihydrolipoyl)lysine. [Lipoyl-carrier protein E2]-N6-octanoyl-L-lysine + [Fe-S] cluster scaffold protein carrying a [4Fe-4S]2+ cluster + 2 S-Adenosyl-L-methionine + 2 Reduced [2Fe-2S] ferredoxin + 8 H+ <=> Enzyme N6-(dihydrolipoyl)lysine + [Fe-S] cluster scaffold protein + 2 Hydrogen sulfide + 4 Fe2+ + 2 L-Methionine + 2 5'-Deoxyadenosine + 2 Oxidized [2Fe-2S] ferredoxin (R12423, EC 2.8.1.8). Catalysed by lipoyl synthase: lipA (HT578_02270).
3. From the substrate of step 1: Octanoyl-[acp] => [Glycine cleavage system H]-N6-octanoyl-L-lysine. Octanoyl-[acp] + Glycine cleavage system H <=> [Glycine cleavage system H]-N6-octanoyl-L-lysine + Acyl-carrier protein (R12428, EC 2.3.1.181). Catalysed by lipoyl(octanoyl) transferase: lipB.
4. [Glycine cleavage system H]-N6-octanoyl-L-lysine => Dihydrolipoylprotein. [Glycine cleavage system H]-N6-octanoyl-L-lysine + [Fe-S] cluster scaffold protein carrying a [4Fe-4S]2+ cluster + 2 S-Adenosyl-L-methionine + 2 Reduced [2Fe-2S] ferredoxin + 8 H+ <=> Dihydrolipoylprotein + [Fe-S] cluster scaffold protein + 2 Hydrogen sulfide + 4 Fe2+ + 2 L-Methionine + 2 5'-Deoxyadenosine + 2 Oxidized [2Fe-2S] ferredoxin (R12424, EC 2.8.1.8). Catalysed by lipoyl synthase: lipA.

Glutathione biosynthesis, glutamate => glutathione (module M00118, complete in this genome):
1. L-Glutamate => gamma-L-Glutamyl-L-cysteine. ATP + L-Glutamate + L-Cysteine <=> ADP + Orthophosphate + gamma-L-Glutamyl-L-cysteine (R00894, EC 6.3.2.2). Catalysed by glutamate---cysteine ligase: HT578_11625.
2. gamma-L-Glutamyl-L-cysteine => Glutathione. ATP + gamma-L-Glutamyl-L-cysteine + Glycine <=> ADP + Orthophosphate + Glutathione (R00497, EC 6.3.2.3). Catalysed by glutathione synthase: gshB (HT578_01490).

Riboflavin biosynthesis, plants and bacteria, GTP => riboflavin/FMN/FAD (module M00125, partly present):
1. GTP => 2,5-Diamino-6-(5-phospho-D-ribosylamino)pyrimidin-4(3H)-one. GTP + 4 H2O <=> Formate + 2,5-Diamino-6-(5-phospho-D-ribosylamino)pyrimidin-4(3H)-one + 2 Orthophosphate (R00425, EC 3.5.4.25). Catalysed by GTP cyclohydrolase II: ribA (HT578_07245); 3,4-dihydroxy 2-butanone 4-phosphate synthase / GTP cyclohydrolase II: ribB (HT578_01235).
2. 2,5-Diamino-6-(5-phospho-D-ribosylamino)pyrimidin-4(3H)-one => 5-Amino-6-(5'-phosphoribosylamino)uracil. 2,5-Diamino-6-(5-phospho-D-ribosylamino)pyrimidin-4(3H)-one + H2O <=> 5-Amino-6-(5'-phosphoribosylamino)uracil + Ammonia (R03459, EC 3.5.4.26). Catalysed by diaminohydroxyphosphoribosylaminopyrimidine deaminase / 5-amino-6-(5-phosphoribosylamino)uracil reductase: ribD (HT578_05350).
3. 5-Amino-6-(5'-phosphoribosylamino)uracil => 5-Amino-6-(5'-phospho-D-ribitylamino)uracil. 5-Amino-6-(5'-phospho-D-ribitylamino)uracil + NADP+ <=> 5-Amino-6-(5'-phosphoribosylamino)uracil + NADPH + H+ (R03458, EC 1.1.1.193). Catalysed by diaminohydroxyphosphoribosylaminopyrimidine deaminase / 5-amino-6-(5-phosphoribosylamino)uracil reductase: ribD.
4. 5-Amino-6-(5'-phospho-D-ribitylamino)uracil => 5-Amino-6-(1-D-ribitylamino)uracil. Reaction R07280.
5. New starting compound: D-Ribulose 5-phosphate => L-3,4-Dihydroxybutan-2-one 4-phosphate. D-Ribulose 5-phosphate <=> L-3,4-Dihydroxybutan-2-one 4-phosphate + Formate (R07281, EC 4.1.99.12). Catalysed by 3,4-dihydroxy 2-butanone 4-phosphate synthase / GTP cyclohydrolase II: ribB.
6. 5-Amino-6-(1-D-ribitylamino)uracil + L-3,4-Dihydroxybutan-2-one 4-phosphate => 6,7-Dimethyl-8-(D-ribityl)lumazine. 5-Amino-6-(1-D-ribitylamino)uracil + L-3,4-Dihydroxybutan-2-one 4-phosphate <=> 6,7-Dimethyl-8-(D-ribityl)lumazine + 2 H2O + Orthophosphate (R04457, EC 2.5.1.78). Catalysed by 6,7-dimethyl-8-ribityllumazine synthase: HT578_01230.
7. 6,7-Dimethyl-8-(D-ribityl)lumazine => Riboflavin. 2 6,7-Dimethyl-8-(D-ribityl)lumazine <=> Riboflavin + 5-Amino-6-(1-D-ribitylamino)uracil (R00066, EC 2.5.1.9). Catalysed by riboflavin synthase: HT578_05355.
8. Riboflavin => FMN. ATP + Riboflavin <=> ADP + FMN (R00549, EC 2.7.1.26). Catalysed by riboflavin kinase / FMN adenylyltransferase: HT578_12460.
9. FMN => FAD. ATP + FMN <=> Diphosphate + FAD (R00161, EC 2.7.7.2). Catalysed by riboflavin kinase / FMN adenylyltransferase: HT578_12460.

Heme biosynthesis, plants and bacteria, glutamate => heme (module M00121, partly present):
1. L-Glutamate => L-Glutamyl-tRNA(Glu). tRNA(Glu) + L-Glutamate + ATP <=> L-Glutamyl-tRNA(Glu) + Diphosphate + AMP (R05578, EC 6.1.1.17). Catalysed by glutamyl-tRNA synthetase: HT578_02850, HT578_16090.
2. L-Glutamyl-tRNA(Glu) => (S)-4-Amino-5-oxopentanoate. Reaction R04109.
3. (S)-4-Amino-5-oxopentanoate => 5-Aminolevulinate. Reaction R02272.
4. 5-Aminolevulinate => Porphobilinogen. 2 5-Aminolevulinate <=> Porphobilinogen + 2 H2O (R00036, EC 4.2.1.24). Catalysed by porphobilinogen synthase: hemB (HT578_12730).
5. Porphobilinogen => Hydroxymethylbilane. 4 Porphobilinogen + H2O <=> Hydroxymethylbilane + 4 Ammonia (R00084, EC 2.5.1.61). Catalysed by hydroxymethylbilane synthase: hemC (HT578_18270).
